One subsystem of AGORA2 Salmonella enterica subsp enterica serovar Thompson str 2010K 1863, a genome-scale metabolic model of Salmonella enterica subsp enterica serovar Thompson str 2010K 1863, version 2.01: 10 reactions and 15 genes.

reaction | equation | compartment | EC | gene rule | PMID
Alanine Racemase | L-alanine <-> D-alanine | cytosol | 5.1.1.1 | 1235460.3.1849.peg or 1235460.3.3063.peg | -
D-alanine--D-alanine ligase (EC 6.3.2.4) | 2 D-alanine + ATP -> ADP + D-Alanyl-D-alanine + H+ + phosphate | cytosol | 6.3.2.4 | - | -
D-Amino acid dehydrogenase | D-alanine + FAD + H2O -> FADH2 + Ammonium + Pyruvate | cytosol | 1.4.99.1 | C764_RS0109195 | -
Argininosuccinate Lyase | N(omega)-(L-Arginino)succinate <-> L-arginine + Fumarate | cytosol | 4.3.2.1 | 1235460.3.3932_26.peg or 1235460.3.726_25.peg | -
Argininosuccinate Synthase | L-aspartate + ATP + L-citrulline -> AMP + N(omega)-(L-Arginino)succinate + H+ + Diphosphate | cytosol | 6.3.4.5 | 1235460.3.611_23.peg | -
Asparagine Synthase (Glutamine-Hydrolysing) | L-aspartate + ATP + L-glutamine + H2O -> AMP + L-asparagine + L-glutamate + H+ + Diphosphate | cytosol | 6.3.5.4 | 1235460.3.1381_11.peg | -
L-Asparagine Amidohydrolase / Cyanoamino Acid Metabolism / Nitrogen Metabolism Ec:3.5.1.1 Ec:3.5.1.38 | L-asparagine + H2O -> L-aspartate + Ammonium | cytosol | 3.5.1.38 | 1235460.3.64_15.peg or 1235460.3.792_16.peg or 1235460.3.905_15.peg | -
asparagine synthetase | L-aspartate + ATP + Ammonium -> AMP + L-asparagine + H+ + Diphosphate | cytosol | 6.3.1.1 | 1235460.3.2751.peg | -
L-aspartase | L-aspartate -> Fumarate + Ammonium | cytosol | 4.3.1.1 | C764_RS0112410 | -
Aspartate Transaminase | 2-Oxoglutarate + L-aspartate <-> L-glutamate + Oxaloacetate | cytosol | 2.6.1.1 | 1235460.3.1620.peg or 1235460.3.1971.peg or 1235460.3.2207.peg | -

Subsystem: Alanine and aspartate metabolism